A KEGG organism pathway
Organism: Planococcus versutus (Prokaryotes > Bacteria > Bacilli > Planococcus)
Derived from the reference map by orthology, which does not show that the pathway is active here.

Reaction sequence 1
(1) IMP => Xanthosine 5'-phosphate. IMP + NAD+ + H2O <=> Xanthosine 5'-phosphate + NADH + H+ (R01130, EC 1.1.1.205). Catalysed by IMP dehydrogenase: I858_007770.
(2) Xanthosine 5'-phosphate => GMP. ATP + Xanthosine 5'-phosphate + Ammonia <=> AMP + Diphosphate + GMP (R01230, EC 6.3.5.2). Catalysed by GMP synthase (glutamine-hydrolysing): I858_003500. Alternatively: ATP + Xanthosine 5'-phosphate + L-Glutamine + H2O <=> AMP + Diphosphate + GMP + L-Glutamate (R01231, EC 6.3.5.2). Catalysed by GMP synthase (glutamine-hydrolysing): I858_003500.
(3) GMP <=> GDP. ATP + GMP <=> ADP + GDP (R00332, EC 2.7.4.8). Catalysed by guanylate kinase: I858_013120.
(4) GDP <=> GTP. ATP + GDP <=> ADP + GTP (R00330, EC 2.7.4.6). Catalysed by nucleoside-diphosphate kinase: I858_013970.

Reaction sequence 2
(1) UMP <=> UDP. ATP + UMP <=> ADP + UDP (R00158, EC 2.7.4.22). Catalysed by uridylate kinase: I858_013355.
(2) UDP <=> UTP. ATP + UDP <=> ADP + UTP (R00156, EC 2.7.4.6). Catalysed by nucleoside-diphosphate kinase: I858_013970.
(3) UTP => CTP. ATP + UTP + Ammonia <=> ADP + Orthophosphate + CTP (R00571, EC 6.3.4.2). Catalysed by CTP synthase: I858_010685. Alternatively: ATP + UTP + L-Glutamine + H2O <=> ADP + Orthophosphate + CTP + L-Glutamate (R00573, EC 6.3.4.2). Catalysed by CTP synthase: I858_010685.
(4) CTP <=> CDP. ATP + CDP <=> ADP + CTP (R00570, EC 2.7.4.6). Catalysed by nucleoside-diphosphate kinase: I858_013970.

Reaction sequence 3
(1) IMP => N6-(1,2-Dicarboxyethyl)-AMP. GTP + IMP + L-Aspartate <=> GDP + Orthophosphate + N6-(1,2-Dicarboxyethyl)-AMP (R01135, EC 6.3.4.4). Catalysed by adenylosuccinate synthase: I858_007935.
(2) N6-(1,2-Dicarboxyethyl)-AMP => AMP. N6-(1,2-Dicarboxyethyl)-AMP <=> Fumarate + AMP (R01083, EC 4.3.2.2). Catalysed by adenylosuccinate lyase: I858_003450.
(3) AMP <=> ADP. ATP + AMP <=> 2 ADP (R00127, EC 2.7.4.3). Catalysed by adenylate kinase: I858_007090.
(4) ADP <=> ATP. ATP + NDP <=> ADP + Nucleoside triphosphate (R00331, EC 2.7.4.6). Catalysed by nucleoside-diphosphate kinase: I858_013970.

Reaction sequence 4
(1) ADP => dADP. dADP + Thioredoxin disulfide + H2O <=> Thioredoxin + ADP (R02017, EC 1.17.4.1). Catalysed by ribonucleoside-diphosphate reductase alpha chain: I858_015330.
(2) dADP <=> dATP. ATP + dADP <=> ADP + dATP (R01137, EC 2.7.4.6). Catalysed by nucleoside-diphosphate kinase: I858_013970.
(3) New starting compound: GDP => dGDP. dGDP + Thioredoxin disulfide + H2O <=> GDP + Thioredoxin (R02019, EC 1.17.4.1). Catalysed by ribonucleoside-diphosphate reductase alpha chain: I858_015330.
(4) dGDP <=> dGTP. ATP + dGDP <=> ADP + dGTP (R01857, EC 2.7.4.6). Catalysed by nucleoside-diphosphate kinase: I858_013970.
(5) New starting compound: CDP => dCDP. dCDP + Thioredoxin disulfide + H2O <=> Thioredoxin + CDP (R02024, EC 1.17.4.1). Catalysed by ribonucleoside-diphosphate reductase alpha chain: I858_015330.
(6) dCDP <=> dCTP. ATP + dCDP <=> ADP + dCTP (R02326, EC 2.7.4.6). Catalysed by nucleoside-diphosphate kinase: I858_013970.
(7) New starting compound: UDP <=> dUDP. dUDP + Thioredoxin disulfide + H2O <=> Thioredoxin + UDP (R02018, EC 1.17.4.1). Catalysed by ribonucleoside-diphosphate reductase alpha chain: I858_015330.
(8) dUDP <=> dUTP. ATP + dUDP <=> ADP + dUTP (R02331, EC 2.7.4.6). Catalysed by nucleoside-diphosphate kinase: I858_013970.

Reaction sequence 5 (genes listed for only part of it)
(1) UDP <=> dUDP. Reaction R02018 (I858_015330), as in step 7 of reaction sequence 4.
(2) dUDP <=> dUTP. Reaction R02331 (I858_013970), as in step 8 of reaction sequence 4.
(3) dUTP => dUMP. Reaction R02100. No gene is listed for this step.
(4) dUMP => dTMP. dUMP + 5,10-Methylenetetrahydrofolate <=> Dihydrofolate + dTMP (R02101, EC 2.1.1.45). Catalysed by thymidylate synthase: I858_014610.
(5) dTMP => dTDP. ATP + dTMP <=> ADP + dTDP (R02094, EC 2.7.4.9). Catalysed by dTMP kinase: I858_007680.
(6) dTDP <=> dTTP. ATP + dTDP <=> ADP + dTTP (R02093, EC 2.7.4.6). Catalysed by nucleoside-diphosphate kinase: I858_013970.

Reaction sequence 6 (genes listed for only part of it)
(1) AMP => IMP. Reaction R00181. No gene is listed for this step.
(2) IMP => Inosine. IMP + H2O <=> Inosine + Orthophosphate (R01126, EC 3.1.3.5). Catalysed by 5'-nucleotidase: I858_002265.
(3) From the substrate of step 1: AMP => Adenosine. AMP + H2O <=> Adenosine + Orthophosphate (R00183, EC 3.1.3.5). Catalysed by 5'-nucleotidase: I858_002265.
(4) Adenosine => Inosine. Adenosine + H2O <=> Inosine + Ammonia (R01560, EC 3.5.4.4). Catalysed by purine-nucleoside/S-methyl-5'-thioadenosine phosphorylase / adenosine deaminase: I858_000115.
(5) Inosine <=> Hypoxanthine. Inosine + Orthophosphate <=> Hypoxanthine + alpha-D-Ribose 1-phosphate (R01863, EC 2.4.2.1). Catalysed by purine-nucleoside phosphorylase: I858_014300, I858_014655; purine-nucleoside/S-methyl-5'-thioadenosine phosphorylase / adenosine deaminase: I858_000115.
(6) Hypoxanthine => Xanthine. Reaction R01768 or R01769. No gene is listed for this step.
(7) Xanthine => Urate. Reaction R02103 or R02107. No gene is listed for this step.

Reaction sequence 7 (genes listed for only part of it)
(1) GMP => Guanosine. GMP + H2O <=> Guanosine + Orthophosphate (R01227, EC 3.1.3.5). Catalysed by 5'-nucleotidase: I858_002265.
(2) Guanosine <=> Guanine. Guanosine + Orthophosphate <=> Guanine + alpha-D-Ribose 1-phosphate (R02147, EC 2.4.2.1). Catalysed by purine-nucleoside phosphorylase: I858_014300, I858_014655; purine-nucleoside/S-methyl-5'-thioadenosine phosphorylase / adenosine deaminase: I858_000115.
(3) Guanine => Xanthine. Reaction R01676. No gene is listed for this step.
(4) Xanthine => Urate. Reaction R02103 or R02107. No gene is listed for this step.

Further reactions
- Adenine <=> AMP. AMP + Diphosphate <=> Adenine + 5-Phospho-alpha-D-ribose 1-diphosphate (R00190, EC 2.4.2.7). Catalysed by adenine phosphoribosyltransferase: I858_000800.
- Adenine => Hypoxanthine. Adenine + H2O <=> Hypoxanthine + Ammonia (R01244, EC 3.5.4.2). Catalysed by adenine deaminase: I858_003395.
- Hypoxanthine => IMP. IMP + Diphosphate <=> Hypoxanthine + 5-Phospho-alpha-D-ribose 1-diphosphate (R01132, EC 2.4.2.8). Catalysed by hypoxanthine phosphoribosyltransferase: I858_007525.
- GMP => IMP. IMP + Ammonia + NADP+ <=> GMP + NADPH + H+ (R01134, EC 1.7.1.7). Catalysed by GMP reductase: I858_016260.
- Deoxyguanosine => dGMP. ATP + Deoxyguanosine <=> ADP + dGMP (R01967, EC 2.7.1.113). Catalysed by deoxyguanosine kinase: I858_007735.
- dGMP => Deoxyguanosine. dGMP + H2O <=> Deoxyguanosine + Orthophosphate (R01968, EC 3.1.3.5). Catalysed by 5'-nucleotidase: I858_002265.
- Deoxyguanosine <=> Guanine. Deoxyguanosine + Orthophosphate <=> Guanine + 2-Deoxy-D-ribose 1-phosphate (R01969, EC 2.4.2.1). Catalysed by purine-nucleoside phosphorylase: I858_014300, I858_014655.
- Guanine => GMP. GMP + Diphosphate <=> Guanine + 5-Phospho-alpha-D-ribose 1-diphosphate (R01229, EC 2.4.2.22, 2.4.2.8). Catalysed by hypoxanthine phosphoribosyltransferase: I858_007525; xanthine phosphoribosyltransferase: I858_006190.
- dGMP <=> dGDP. ATP + dGMP <=> ADP + dGDP (R02090, EC 2.7.4.8). Catalysed by guanylate kinase: I858_013120.
- Uracil => UMP. UMP + Diphosphate <=> Uracil + 5-Phospho-alpha-D-ribose 1-diphosphate (R00966, EC 2.4.2.9). Catalysed by uracil phosphoribosyltransferase: I858_010775; pyrimidine operon attenuation protein / uracil phosphoribosyltransferase: I858_013035.
- UMP => Uridine. UMP + H2O <=> Uridine + Orthophosphate (R00963, EC 3.1.3.5). Catalysed by 5'-nucleotidase: I858_002265.
- Uridine => UMP. ATP + Uridine <=> ADP + UMP (R00964, EC 2.7.1.48). Catalysed by uridine kinase: I858_000695.
- Uridine => UMP. GTP + Uridine <=> GDP + UMP (R00968, EC 2.7.1.48). Catalysed by uridine kinase: I858_000695.
- Uridine <=> Uracil. Uridine + Orthophosphate <=> Uracil + alpha-D-Ribose 1-phosphate (R01876, EC 2.4.2.2). Catalysed by pyrimidine-nucleoside phosphorylase: deoA (I858_013775).
- CMP => Cytidine. CMP + H2O <=> Cytidine + Orthophosphate (R00511, EC 3.1.3.5). Catalysed by 5'-nucleotidase: I858_002265.
- Cytidine => CMP. ATP + Cytidine <=> ADP + CMP (R00513, EC 2.7.1.48). Catalysed by uridine kinase: I858_000695.
- CMP <=> CDP. ATP + CMP <=> ADP + CDP (R00512, EC 2.7.4.25). Catalysed by CMP/dCMP kinase: I858_013900.
- Cytidine => CMP. GTP + Cytidine <=> GDP + CMP (R00517, EC 2.7.1.48). Catalysed by uridine kinase: I858_000695.
- Cytidine => Uridine. Cytidine + H2O <=> Uridine + Ammonia (R01878, EC 3.5.4.5). Catalysed by cytidine deaminase: I858_000515.
- Cytidine <=> Cytosine. Cytidine + Orthophosphate <=> Cytosine + alpha-D-Ribose 1-phosphate (R02296, EC 2.4.2.2). Catalysed by pyrimidine-nucleoside phosphorylase: deoA.
- dCMP => dUMP. dCMP + H2O <=> dUMP + Ammonia (R01663, EC 3.5.4.12). Catalysed by dCMP deaminase: I858_000620.
- dUMP => dUDP. ATP + dUMP <=> ADP + dUDP (R02098, EC 2.7.4.9). Catalysed by dTMP kinase: I858_007680.
- dUMP => Deoxyuridine. dUMP + H2O <=> Deoxyuridine + Orthophosphate (R02102, EC 3.1.3.5). Catalysed by 5'-nucleotidase: I858_002265.
- Deoxyuridine => dUMP. ATP + Deoxyuridine <=> ADP + dUMP (R02099, EC 2.7.1.21). Catalysed by thymidine kinase: I858_010730.
- dCMP => Deoxycytidine. dCMP + H2O <=> Deoxycytidine + Orthophosphate (R01664, EC 3.1.3.5). Catalysed by 5'-nucleotidase: I858_002265.
- Deoxycytidine => dCMP. ATP + Deoxycytidine <=> ADP + dCMP (R01666, EC 2.7.1.74). Catalysed by deoxyadenosine/deoxycytidine kinase: I858_007730.
- dCMP <=> dCDP. ATP + dCMP <=> ADP + dCDP (R01665, EC 2.7.4.25). Catalysed by CMP/dCMP kinase: I858_013900.
- Deoxycytidine => Deoxyuridine. Deoxycytidine + H2O <=> Deoxyuridine + Ammonia (R02485, EC 3.5.4.5). Catalysed by cytidine deaminase: I858_000515.
- dTMP => Thymidine. dTMP + H2O <=> Thymidine + Orthophosphate (R01569, EC 3.1.3.5). Catalysed by 5'-nucleotidase: I858_002265.
- Thymidine => dTMP. ATP + Thymidine <=> ADP + dTMP (R01567, EC 2.7.1.21). Catalysed by thymidine kinase: I858_010730.
- Thymidine <=> Thymine. Thymidine + Orthophosphate <=> Thymine + 2-Deoxy-D-ribose 1-phosphate (R01570, EC 2.4.2.2). Catalysed by pyrimidine-nucleoside phosphorylase: deoA.
- dTTP => dTMP. dTTP + H2O <=> dTMP + Diphosphate (R11323, EC 3.6.1.-). Catalysed by nucleoside triphosphate pyrophosphatase: I858_000925.
- Adenosine <=> Adenine. Adenosine + Orthophosphate <=> Adenine + alpha-D-Ribose 1-phosphate (R01561, EC 2.4.2.1). Catalysed by purine-nucleoside phosphorylase: I858_014300, I858_014655; purine-nucleoside/S-methyl-5'-thioadenosine phosphorylase / adenosine deaminase: I858_000115.
- Xanthine => Xanthosine 5'-phosphate. Xanthosine 5'-phosphate + Diphosphate <=> Xanthine + 5-Phospho-alpha-D-ribose 1-diphosphate (R02142, EC 2.4.2.22, 2.4.2.8). Catalysed by hypoxanthine phosphoribosyltransferase: I858_007525; xanthine phosphoribosyltransferase: I858_006190.
- Xanthosine 5'-phosphate => Xanthosine. Xanthosine 5'-phosphate + H2O <=> Xanthosine + Orthophosphate (R02719, EC 3.1.3.5). Catalysed by 5'-nucleotidase: I858_002265.
- Xanthosine <=> Xanthine. Xanthosine + Orthophosphate <=> Xanthine + alpha-D-Ribose 1-phosphate (R02297, EC 2.4.2.1). Catalysed by purine-nucleoside phosphorylase: I858_014300, I858_014655.
- UTP => UMP. UTP + H2O <=> UMP + Diphosphate (R00662, EC 3.6.1.-). Catalysed by nucleoside triphosphate pyrophosphatase: I858_000925.
- CTP => CMP. CTP + H2O <=> CMP + Diphosphate (R00515, EC 3.6.1.-). Catalysed by nucleoside triphosphate pyrophosphatase: I858_000925.
- XTP => Xanthosine 5'-phosphate. XTP + H2O <=> Xanthosine 5'-phosphate + Diphosphate (R02720, EC 3.6.1.66). Catalysed by XTP/dITP diphosphohydrolase: I858_001085.
- dIDP <=> dITP. ATP + dIDP <=> ADP + dITP (R03530, EC 2.7.4.6). Catalysed by nucleoside-diphosphate kinase: I858_013970.
- dITP => 2'-Deoxyinosine 5'-phosphate. dITP + H2O <=> 2'-Deoxyinosine 5'-phosphate + Diphosphate (R03531, EC 3.6.1.66). Catalysed by XTP/dITP diphosphohydrolase: I858_001085.
- 2'-Deoxyinosine 5'-phosphate => Deoxyinosine. 2'-Deoxyinosine 5'-phosphate + H2O <=> Deoxyinosine + Orthophosphate (R12958, EC 3.1.3.5). Catalysed by 5'-nucleotidase: I858_002265.
- Deoxyinosine <=> Hypoxanthine. Deoxyinosine + Orthophosphate <=> Hypoxanthine + 2-Deoxy-D-ribose 1-phosphate (R02748, EC 2.4.2.1). Catalysed by purine-nucleoside phosphorylase: I858_014300, I858_014655.
- XTP => XDP. XTP + H2O <=> XDP + Orthophosphate (R12589, EC 3.6.1.73). Catalysed by inosine/xanthosine triphosphatase: yjjX (I858_001605).
- ITP => IDP. ITP + H2O <=> IDP + Orthophosphate (R00719, EC 3.6.1.73). Catalysed by inosine/xanthosine triphosphatase: yjjX.
- IDP <=> ITP. ATP + IDP <=> ADP + ITP (R00722, EC 2.7.4.6). Catalysed by nucleoside-diphosphate kinase: I858_013970.
- dAMP <=> dADP. ATP + dAMP <=> ADP + dADP (R01547, EC 2.7.4.3). Catalysed by adenylate kinase: I858_007090.
- dAMP => Deoxyadenosine. dAMP + H2O <=> Deoxyadenosine + Orthophosphate (R02088, EC 3.1.3.5). Catalysed by 5'-nucleotidase: I858_002265.
- Deoxyadenosine => dAMP. ATP + Deoxyadenosine <=> ADP + dAMP (R02089, EC 2.7.1.76). Catalysed by deoxyadenosine/deoxycytidine kinase: I858_007730.
- Deoxyadenosine <=> Adenine. Deoxyadenosine + Orthophosphate <=> Adenine + 2-Deoxy-D-ribose 1-phosphate (R02557, EC 2.4.2.1). Catalysed by purine-nucleoside phosphorylase: I858_014300, I858_014655.

This pathway is Nucleotide metabolism - Planococcus versutus.
KEGG pathway pll01232
Class: Pathway map

Modules complete in this genome
- Adenine ribonucleotide biosynthesis, IMP => ADP,ATP (M00049)
- Guanine ribonucleotide biosynthesis, IMP => GDP,GTP (M00050)
- Pyrimidine ribonucleotide biosynthesis, UMP => UDP/UTP,CDP/CTP (M00052)
